Metabolic pathways - Nocardia brasiliensis (part 11 of 11)
KEGG pathway nbr01100
Organism: Nocardia brasiliensis (Prokaryotes > Bacteria > Actinomycetota > Nocardia)
The steps and any description are KEGG's general ones. This genome's genes are matched to them by orthology.

Further reactions
* Deoxyuridine <=> Uracil. Deoxyuridine + Orthophosphate <=> Uracil + 2-Deoxy-D-ribose 1-phosphate (R02484, EC 2.4.2.4, 2.4.2.1). Catalysed by thymidine phosphorylase: deoA; purine-nucleoside phosphorylase: O3I_005465.
* beta-D-Fructose 6-phosphate <=> alpha-D-Glucose 6-phosphate. alpha-D-Glucose 6-phosphate <=> beta-D-Fructose 6-phosphate (R02740, EC 5.3.1.9). Catalysed by glucose-6-phosphate isomerase: pgi.
* 2-Deoxy-D-ribose 5-phosphate <=> D-Glyceraldehyde 3-phosphate. 2-Deoxy-D-ribose 5-phosphate <=> D-Glyceraldehyde 3-phosphate + Acetaldehyde (R01066, EC 4.1.2.4). Catalysed by deoxyribose-phosphate aldolase: O3I_039020.
* 2-Deoxy-D-ribose 5-phosphate <=> Deoxyribose. 2-Deoxy-D-ribose 5-phosphate + ADP <=> Deoxyribose + ATP (R02750, EC 2.7.1.15). Catalysed by ribokinase: O3I_009240, O3I_015300, O3I_021070.
* 3-Oxoacyl-[acyl-carrier protein] <=> (3R)-3-Hydroxyacyl-[acyl-carrier protein]. (3R)-3-Hydroxyacyl-[acyl-carrier protein] + NADP+ <=> 3-Oxoacyl-[acyl-carrier protein] + NADPH + H+ (R02767, EC 1.1.1.100). Catalysed by 3-oxoacyl-[acyl-carrier protein] reductase: O3I_001715, O3I_002655, O3I_002785, O3I_007150, O3I_014140, O3I_015135, O3I_017860, O3I_019170, O3I_026000, O3I_026260, O3I_029595, O3I_030875, O3I_032655, O3I_033315, fabG.
* (3R)-3-Hydroxyacyl-[acyl-carrier protein] <=> trans-2,3-Dehydroacyl-[acyl-carrier protein]. (3R)-3-Hydroxyacyl-[acyl-carrier protein] <=> trans-2,3-Dehydroacyl-[acyl-carrier protein] + H2O (R10208, EC 4.2.1.59). Catalysed by 3-hydroxyacyl-[acyl-carrier-protein] dehydratase: O3I_026205, O3I_026230.
* UDP-N-acetylmuramoyl-L-alanine <=> UDP-N-acetylmuramoyl-L-alanyl-D-glutamate. ATP + UDP-N-acetylmuramoyl-L-alanine + D-Glutamate <=> ADP + Orthophosphate + UDP-N-acetylmuramoyl-L-alanyl-D-glutamate (R02783, EC 6.3.2.9). Catalysed by UDP-N-acetylmuramoylalanine--D-glutamate ligase: murD (O3I_011715).
* UDP-N-acetylmuramoyl-L-alanyl-gamma-D-glutamyl-L-lysine <=> UDPMurNAc(oyl-L-Ala-D-gamma-Glu-L-Lys-D-Ala-D-Ala). ATP + UDP-N-acetylmuramoyl-L-alanyl-gamma-D-glutamyl-L-lysine + D-Alanyl-D-alanine <=> ADP + Orthophosphate + UDPMurNAc(oyl-L-Ala-D-gamma-Glu-L-Lys-D-Ala-D-Ala) (R04573, EC 6.3.2.10). Catalysed by UDP-N-acetylmuramoyl-tripeptide--D-alanyl-D-alanine ligase: O3I_011705.
* UDPMurNAc(oyl-L-Ala-D-gamma-Glu-L-Lys-D-Ala-D-Ala) <=> MurAc(oyl-L-Ala-D-gamma-Glu-L-Lys-D-Ala-D-Ala)-diphospho-undecaprenol. UDPMurNAc(oyl-L-Ala-D-gamma-Glu-L-Lys-D-Ala-D-Ala) + di-trans,poly-cis-Undecaprenyl phosphate <=> UMP + MurAc(oyl-L-Ala-D-gamma-Glu-L-Lys-D-Ala-D-Ala)-diphospho-undecaprenol (R05629, EC 2.7.8.13). Catalysed by phospho-N-acetylmuramoyl-pentapeptide-transferase: mraY.
* MurAc(oyl-L-Ala-D-gamma-Glu-L-Lys-D-Ala-D-Ala)-diphospho-undecaprenol <=> Undecaprenyl-diphospho-N-acetylmuramoyl-(N-acetylglucosamine)-L-alanyl-gamma-D-glutamyl-L-lysyl-D-alanyl-D-alanine. MurAc(oyl-L-Ala-D-gamma-Glu-L-Lys-D-Ala-D-Ala)-diphospho-undecaprenol + UDP-N-acetyl-alpha-D-glucosamine <=> Undecaprenyl-diphospho-N-acetylmuramoyl-(N-acetylglucosamine)-L-alanyl-gamma-D-glutamyl-L-lysyl-D-alanyl-D-alanine + UDP (R05662, EC 2.4.1.227). Catalysed by UDP-N-acetylglucosamine--N-acetylmuramyl-(pentapeptide) pyrophosphoryl-undecaprenol N-acetylglucosamine transferase: murG, O3I_015520.
* Undecaprenyl-diphospho-N-acetylmuramoyl-(N-acetylglucosamine)-L-alanyl-gamma-D-glutamyl-L-lysyl-D-alanyl-D-alanine <=> Undecaprenyl-diphospho-N-acetylmuramoyl-(N-acetylglucosamine)-L-alanyl-D-isoglutaminyl-L-lysyl-D-alanyl-D-alanine. ATP + Undecaprenyl-diphospho-N-acetylmuramoyl-(N-acetylglucosamine)-L-alanyl-gamma-D-glutamyl-L-lysyl-D-alanyl-D-alanine + Ammonia <=> ADP + Orthophosphate + Undecaprenyl-diphospho-N-acetylmuramoyl-(N-acetylglucosamine)-L-alanyl-D-isoglutaminyl-L-lysyl-D-alanyl-D-alanine (R05030, EC 6.3.5.13). Catalysed by lipid II isoglutaminyl synthase (glutamine-hydrolysing): O3I_001500; lipid II isoglutaminyl synthase (glutamine-hydrolysing): O3I_001505.
* XTP <=> Xanthosine 5'-phosphate. XTP + H2O <=> Xanthosine 5'-phosphate + Diphosphate (R02720, EC 3.6.1.66). Catalysed by XTP/dITP diphosphohydrolase: O3I_006500.
* 5-Hydroxyindoleacetaldehyde <=> Serotonin. Serotonin + H2O + Oxygen <=> 5-Hydroxyindoleacetaldehyde + Ammonia + Hydrogen peroxide (R02908, EC 1.4.3.4). Catalysed by monoamine oxidase: O3I_006945, O3I_008150, O3I_008465, O3I_013435, O3I_013440, O3I_021140.
* Pantetheine <=> Pantetheine 4'-phosphate. ATP + Pantetheine <=> ADP + Pantetheine 4'-phosphate (R02971, EC 2.7.1.33). Catalysed by type I pantothenate kinase: O3I_036345; type III pantothenate kinase: O3I_002265.
* UDP-N-acetylmuramoyl-L-alanine <=> UDP-N-acetylmuramate. ATP + UDP-N-acetylmuramate + L-Alanine <=> ADP + Orthophosphate + UDP-N-acetylmuramoyl-L-alanine (R03193, EC 6.3.2.8). Catalysed by UDP-N-acetylmuramate--alanine ligase: murC (O3I_011730).
* O-Acetyl-L-homoserine <=> L-Cystathionine. O-Acetyl-L-homoserine + L-Cysteine <=> L-Cystathionine + Acetate (R03217, EC 2.5.1.48). Catalysed by cystathionine gamma-synthase: O3I_036460.
* 4-Trimethylammoniobutanal <=> 4-Trimethylammoniobutanoate. 4-Trimethylammoniobutanal + NAD+ + H2O <=> 4-Trimethylammoniobutanoate + NADH + H+ (R03283, EC 1.2.1.3). Catalysed by aldehyde dehydrogenase (NAD+): O3I_020155, O3I_040760.
* 3-Hydroxyphenylacetate <=> 3,4-Dihydroxyphenylacetate. 3-Hydroxyphenylacetate + Oxygen + NADH + H+ <=> 3,4-Dihydroxyphenylacetate + NAD+ + H2O (R03299, EC 1.14.14.9). Catalysed by 4-hydroxyphenylacetate 3-monooxygenase: O3I_018985.
* 2-Carboxy-2,5-dihydro-5-oxofuran-2-acetate <=> 3-Carboxy-cis,cis-muconate (R03307, EC 5.5.1.2). Catalysed by 3-carboxy-cis,cis-muconate cycloisomerase: O3I_021755, O3I_033185.
* 3-Carboxy-cis,cis-muconate <=> 3,4-Dihydroxybenzoate. 3,4-Dihydroxybenzoate + Oxygen <=> 3-Carboxy-cis,cis-muconate (R01631, EC 1.13.11.3). Catalysed by protocatechuate 3,4-dioxygenase, alpha subunit: O3I_021760; protocatechuate 3,4-dioxygenase, beta subunit: O3I_021765.
* 2-Carboxy-2,5-dihydro-5-oxofuran-2-acetate <=> 2-Oxo-2,3-dihydrofuran-5-acetate. 2-Carboxy-2,5-dihydro-5-oxofuran-2-acetate <=> 2-Oxo-2,3-dihydrofuran-5-acetate + CO2 (R03470, EC 4.1.1.44). Catalysed by 4-carboxymuconolactone decarboxylase: O3I_015780, O3I_016900, O3I_020140, O3I_021745, O3I_023340, O3I_038075.
* Carbamate <=> Carbamoyl phosphate. ATP + Carbamate <=> ADP + Carbamoyl phosphate (R01395, EC 6.3.5.5). Catalysed by carbamoyl-phosphate synthase large subunit: carB; carbamoyl-phosphate synthase small subunit: O3I_028245.
* L-Selenocysteine <=> L-Alanine + Hydrogen selenide. L-Selenocysteine + Reduced acceptor <=> Hydrogen selenide + L-Alanine + Acceptor (R03599, EC 4.4.1.16). Catalysed by cysteine desulfurase / selenocysteine lyase: O3I_016140, O3I_019905, O3I_027755.
* 2-Dehydro-3-deoxy-L-fuconate <=> L-Fuconate. L-Fuconate <=> 2-Dehydro-3-deoxy-L-fuconate + H2O (R03688, EC 4.2.1.68). Catalysed by L-fuconate dehydratase: O3I_017500.
* Aminoacetone <=> Methylglyoxal. Aminoacetone + H2O + Oxygen <=> Methylglyoxal + Ammonia + Hydrogen peroxide (R02529, EC 1.4.3.4). Catalysed by monoamine oxidase: O3I_006945, O3I_008150, O3I_008465, O3I_013435, O3I_013440, O3I_021140.
* Phylloquinone <=> Phylloquinol. Phylloquinone + NADH + H+ <=> Phylloquinol + NAD+ (R03816, EC 1.6.5.2). Catalysed by NAD(P)H dehydrogenase (quinone): O3I_010235, O3I_019540; NAD(P)H dehydrogenase (quinone): O3I_033525.
* Glutaminyl-tRNA <=> L-Glutamyl-tRNA(Gln). Glutaminyl-tRNA + L-Glutamate + Orthophosphate + ADP <=> L-Glutamyl-tRNA(Gln) + L-Glutamine + ATP + H2O (R03905, EC 6.3.5.7). Catalysed by aspartyl-tRNA(Asn)/glutamyl-tRNA(Gln) amidotransferase subunit A: O3I_009930, O3I_013730, O3I_030455; aspartyl-tRNA(Asn)/glutamyl-tRNA(Gln) amidotransferase subunit B: gatB (O3I_031940); aspartyl-tRNA(Asn)/glutamyl-tRNA(Gln) amidotransferase subunit C: gatC (O3I_032055).
* 2-Hydroxyglutarate <=> 2-Hydroxyglutaryl-CoA. Acetyl-CoA + 2-Hydroxyglutarate <=> Acetate + 2-Hydroxyglutaryl-CoA (R04000, EC 2.8.3.12). Catalysed by glutaconate CoA-transferase, subunit A: O3I_021785; glutaconate CoA-transferase, subunit B: O3I_021780.
* 3-Hydroxyisovaleryl-CoA <=> 3-Methylcrotonyl-CoA. 3-Hydroxyisovaleryl-CoA <=> 3-Methylcrotonyl-CoA + H2O (R04137, EC 4.2.1.17). Catalysed by enoyl-CoA hydratase: O3I_006115, O3I_029395, O3I_032210; 3-hydroxyacyl-CoA dehydrogenase / enoyl-CoA hydratase / 3-hydroxybutyryl-CoA epimerase: O3I_001385, O3I_003940.
* Globoside <=> alpha-D-Galactosyl-(1->4)-beta-D-galactosyl-(1->4)-beta-D-glucosyl-(1<->1)-ceramide. alpha-D-Galactosyl-(1->4)-beta-D-galactosyl-(1->4)-beta-D-glucosyl-(1<->1)-ceramide + N-Acetyl-D-galactosamine <=> Globoside + H2O (R04184, EC 3.2.1.52). Catalysed by hexosaminidase: O3I_007325, O3I_025495, O3I_037630.
* (2S,3S)-3-Hydroxy-2-methylbutanoyl-CoA <=> 2-Methylacetoacetyl-CoA. (2S,3S)-3-Hydroxy-2-methylbutanoyl-CoA + NAD+ <=> 2-Methylacetoacetyl-CoA + NADH + H+ (R04203, EC 1.1.1.35). Catalysed by 3-hydroxyacyl-CoA dehydrogenase / enoyl-CoA hydratase / 3-hydroxybutyryl-CoA epimerase: O3I_001385, O3I_003940.
* (2S,3S)-3-Hydroxy-2-methylbutanoyl-CoA <=> 2-Methylbut-2-enoyl-CoA. (2S,3S)-3-Hydroxy-2-methylbutanoyl-CoA <=> 2-Methylbut-2-enoyl-CoA + H2O (R04204, EC 4.2.1.17). Catalysed by enoyl-CoA hydratase: O3I_006115, O3I_029395, O3I_032210; 3-hydroxyacyl-CoA dehydrogenase / enoyl-CoA hydratase / 3-hydroxybutyryl-CoA epimerase: O3I_001385, O3I_003940.
* 2-Methylbut-2-enoyl-CoA <=> (S)-2-Methylbutanoyl-CoA. (S)-2-Methylbutanoyl-CoA + Acceptor <=> 2-Methylbut-2-enoyl-CoA + Reduced acceptor (R03172, EC 1.3.8.5, 1.3.8.7). Catalysed by acyl-CoA dehydrogenase: O3I_000075, O3I_002490, O3I_003930, O3I_015340, O3I_016640, O3I_017970, O3I_019270, O3I_019800, O3I_030570, O3I_034225, O3I_039735, O3I_039990; short-chain 2-methylacyl-CoA dehydrogenase: O3I_037975.
* 4-Hydroxyphenylethanol <=> 4-Hydroxyphenylacetaldehyde. 4-Hydroxyphenylethanol + NAD+ <=> 4-Hydroxyphenylacetaldehyde + NADH + H+ (R04304, EC 1.1.1.90). Catalysed by aryl-alcohol dehydrogenase: O3I_010220.
* N-Acetyl-D-galactosaminyl-(N-acetylneuraminyl)-D-galactosyl-D-glucosylceramide <=> GM3. N-Acetyl-D-galactosaminyl-(N-acetylneuraminyl)-D-galactosyl-D-glucosylceramide + H2O <=> GM3 + N-Acetyl-D-galactosamine (R04586, EC 3.2.1.52). Catalysed by hexosaminidase: O3I_007325, O3I_025495, O3I_037630.
* 3-(3-Hydroxyphenyl)propanoic acid <=> 3-(2,3-Dihydroxyphenyl)propanoate. 3-(3-Hydroxyphenyl)propanoic acid + Oxygen + NADH + H+ <=> 3-(2,3-Dihydroxyphenyl)propanoate + H2O + NAD+ (R06786, EC 1.14.13.127). Catalysed by 3-(3-hydroxy-phenyl)propionate hydroxylase: O3I_019040, O3I_022415.
* Phenylpropanoate <=> cis-3-(Carboxy-ethyl)-3,5-cyclo-hexadiene-1,2-diol. Phenylpropanoate + Oxygen + NADH + H+ <=> cis-3-(Carboxy-ethyl)-3,5-cyclo-hexadiene-1,2-diol + NAD+ (R06782, EC 1.14.12.19). Catalysed by 3-phenylpropionate/trans-cinnamate dioxygenase ferredoxin reductase component: O3I_008695; 3-phenylpropionate/trans-cinnamate dioxygenase ferredoxin component: O3I_018390.
* 5-Hydroxyindoleacetaldehyde <=> 5-Hydroxyindoleacetate. 5-Hydroxyindoleacetaldehyde + NAD+ + H2O <=> 5-Hydroxyindoleacetate + H+ + NADH (R04903, EC 1.2.1.3). Catalysed by aldehyde dehydrogenase (NAD+): O3I_020155, O3I_040760.
* 5-Hydroxykynurenamine <=> 4,6-Dihydroxyquinoline. 5-Hydroxykynurenamine + H2O + Oxygen <=> 4,6-Dihydroxyquinoline + Ammonia + Hydrogen peroxide + H2O (R04908, EC 1.4.3.4). Catalysed by monoamine oxidase: O3I_006945, O3I_008150, O3I_008465, O3I_013435, O3I_013440, O3I_021140.
* L-Selenocysteine <=> L-Selenocystathionine. O-Phosphorylhomoserine + L-Selenocysteine <=> L-Selenocystathionine + Orthophosphate (R04944, EC 2.5.1.48). Catalysed by cystathionine gamma-synthase: O3I_036460.
* L-Selenocystathionine <=> Selenohomocysteine. L-Selenocystathionine + H2O <=> Selenohomocysteine + Ammonia + Pyruvate (R04941, EC 4.4.1.13). Catalysed by cysteine-S-conjugate beta-lyase: O3I_021100.
* Selenohomocysteine <=> L-Selenomethionine. Selenohomocysteine + 5-Methyltetrahydropteroyltri-L-glutamate <=> L-Selenomethionine + Tetrahydropteroyltri-L-glutamate (R09365, EC 2.1.1.14). Catalysed by 5-methyltetrahydropteroyltriglutamate--homocysteine methyltransferase: O3I_031565, O3I_039160.
* L-Selenomethionine <=> Selenomethionyl-tRNA(Met). ATP + L-Selenomethionine + tRNA(Met) <=> AMP + Diphosphate + Selenomethionyl-tRNA(Met) (R04773, EC 6.1.1.10). Catalysed by methionyl-tRNA synthetase: O3I_037105.
* L-Selenocysteine <=> L-Selenocystathionine. O-Succinyl-L-homoserine + L-Selenocysteine <=> L-Selenocystathionine + Succinate (R04946, EC 2.5.1.48). Catalysed by cystathionine gamma-synthase: O3I_036460.
* GA2 <=> Lactosylceramide. GA2 + H2O <=> Lactosylceramide + N-Acetyl-D-galactosamine (R03492, EC 3.2.1.52). Catalysed by hexosaminidase: O3I_007325, O3I_025495, O3I_037630.
* trans-3-Chloroacrylic acid <=> trans-3-Chloroallyl aldehyde. trans-3-Chloroallyl aldehyde + H2O <=> trans-3-Chloroacrylic acid + 2 H+ (R05237, EC 1.2.1.3). Catalysed by aldehyde dehydrogenase (NAD+): O3I_020155, O3I_040760.
* trans-3-Chloroallyl aldehyde <=> trans-3-Chloro-2-propene-1-ol. trans-3-Chloro-2-propene-1-ol + NAD+ <=> trans-3-Chloroallyl aldehyde + NADH + H+ (R05233, EC 1.1.1.1). Catalysed by S-(hydroxymethyl)glutathione dehydrogenase / alcohol dehydrogenase: O3I_010385; alcohol dehydrogenase, propanol-preferring: O3I_017640, O3I_021240, O3I_034330.
* trans-3-Chloro-2-propene-1-ol <=> trans-1,3-Dichloropropene. trans-1,3-Dichloropropene + H2O <=> trans-3-Chloro-2-propene-1-ol + Hydrochloric acid (R05367, EC 3.8.1.5). Catalysed by haloalkane dehalogenase: O3I_000045, O3I_006590.
* cis-3-Chloroacrylic acid <=> cis-3-Chloroallyl aldehyde. cis-3-Chloroallyl aldehyde + H2O <=> cis-3-Chloroacrylic acid + 2 H+ (R05238, EC 1.2.1.3). Catalysed by aldehyde dehydrogenase (NAD+): O3I_020155, O3I_040760.
* cis-3-Chloroallyl aldehyde <=> cis-3-Chloro-2-propene-1-ol. cis-3-Chloro-2-propene-1-ol + NAD+ <=> cis-3-Chloroallyl aldehyde + NADH + H+ (R05234, EC 1.1.1.1). Catalysed by S-(hydroxymethyl)glutathione dehydrogenase / alcohol dehydrogenase: O3I_010385; alcohol dehydrogenase, propanol-preferring: O3I_017640, O3I_021240, O3I_034330.
* cis-3-Chloro-2-propene-1-ol <=> cis-1,3-Dichloropropene. cis-1,3-Dichloropropene + H2O <=> cis-3-Chloro-2-propene-1-ol + Hydrochloric acid (R05368, EC 3.8.1.5). Catalysed by haloalkane dehalogenase: O3I_000045, O3I_006590.
* Chloroacetic acid <=> Chloroacetaldehyde. Chloroacetaldehyde + NAD+ + H2O <=> Chloroacetic acid + NADH + H+ (R05286, EC 1.2.1.3). Catalysed by aldehyde dehydrogenase (NAD+): O3I_020155, O3I_040760.
* 2-Chloroethanol <=> 1,2-Dichloroethane. 1,2-Dichloroethane + H2O <=> 2-Chloroethanol + Hydrochloric acid (R05284, EC 3.8.1.5). Catalysed by haloalkane dehalogenase: O3I_000045, O3I_006590.
* Chloroacetic acid <=> Glycolate. Chloroacetic acid + H2O <=> Glycolate + Hydrochloric acid (R05287, EC 3.8.1.2, 3.8.1.3). Catalysed by 2-haloacid dehalogenase: O3I_017100; haloacetate dehalogenase: O3I_003895, O3I_026365.
* Adipate semialdehyde <=> Adipate. Adipate semialdehyde + NADP+ + H2O <=> Adipate + NADPH + H+ (R05099, EC 1.2.1.4). Catalysed by NADP-dependent aldehyde dehydrogenase: O3I_014410.
* cis-2-Chloro-4-carboxymethylenebut-2-en-1,4-olide <=> 2-Chloromaleylacetate. cis-2-Chloro-4-carboxymethylenebut-2-en-1,4-olide + H2O <=> 2-Chloromaleylacetate (R05511, EC 3.1.1.45). Catalysed by carboxymethylenebutenolidase: O3I_020765.
* Cobalt-precorrin 3 <=> Cobalt-precorrin 4. Cobalt-precorrin 3 + S-Adenosyl-L-methionine <=> Cobalt-precorrin 4 + S-Adenosyl-L-homocysteine (R05809, EC 2.1.1.131). Catalysed by precorrin-2 C20-methyltransferase / precorrin-3B C17-methyltransferase: O3I_026675.
* (R,R)-Tartaric acid <=> 2-Hydroxy-3-oxosuccinate. (R,R)-Tartaric acid + NAD+ <=> 2-Hydroxy-3-oxosuccinate + NADH + H+ (R06180, EC 1.1.1.93). Catalysed by tartrate dehydrogenase/decarboxylase / D-malate dehydrogenase: O3I_016290, O3I_030435.
* 4-Fluoromuconolactone <=> 2-Maleylacetate. 4-Fluoromuconolactone + H2O <=> 2-Maleylacetate + Hydrofluoric acid (R08121, EC 3.1.1.45). Catalysed by carboxymethylenebutenolidase: O3I_020765.
* 7,9,12-Decaketide intermediate 4 <=> 7,9,12-Decaketide intermediate 5. 7,9,12-Decaketide intermediate 4 + NADPH + H+ <=> 7,9,12-Decaketide intermediate 5 + NADP+ (R09264, EC 1.1.1.-). Catalysed by ketoreductase: O3I_007460.
* 1D-chiro-Inositol <=> 1-Keto-D-chiro-inositol. 1D-chiro-Inositol + NAD+ <=> 1-Keto-D-chiro-inositol + NADH + H+ (R09951, EC 1.1.1.369). Catalysed by myo-inositol 2-dehydrogenase / D-chiro-inositol 1-dehydrogenase: O3I_031835.
* Linamarin <=> Acetone cyanohydrin. Linamarin + H2O <=> Acetone cyanohydrin + beta-D-Glucose (R10040, EC 3.2.1.21). Catalysed by beta-glucosidase: O3I_001625; beta-glucosidase: O3I_007190, O3I_020315, O3I_041520.
* Biotin sulfoxide <=> Biotin. Biotin sulfoxide + NADPH + H+ <=> Biotin + NADP+ + H2O (R10127, EC 1.-.-.-). Catalysed by biotin/methionine sulfoxide reductase: O3I_020345.
* Propan-2-ol <=> Acetone. Propan-2-ol + NAD+ <=> Acetone + NADH + H+ (R10703, EC 1.1.1.-). Catalysed by alcohol dehydrogenase: O3I_017980, O3I_018260.
* Propane-1,2-diol <=> Hydroxyacetone. Propane-1,2-diol + NAD+ <=> Hydroxyacetone + NADH + H+ (R10717, EC 1.1.1.6). Catalysed by glycerol dehydrogenase: O3I_036940.
* (S)-2-Aminobutanoate <=> 2-Oxobutanoate. (S)-2-Aminobutanoate + 2-Oxoglutarate <=> 2-Oxobutanoate + L-Glutamate (R10991, EC 2.6.1.42). Catalysed by branched-chain amino acid aminotransferase: O3I_011340.
* (S)-2-Aminobutanoate <=> gamma-L-Glutamyl-L-2-aminobutyrate. ATP + L-Glutamate + (S)-2-Aminobutanoate <=> ADP + Orthophosphate + gamma-L-Glutamyl-L-2-aminobutyrate (R10993, EC 6.3.2.2). Catalysed by glutamate---cysteine ligase: O3I_037005.
* Triacylated phosphatidyl-myo-inositol tetramannoside <=> Triacylated phosphatidyl-myo-inositol pentamannoside. beta-D-Mannosylphosphodecaprenol + Triacylated phosphatidyl-myo-inositol tetramannoside <=> Decaprenol phosphate + Triacylated phosphatidyl-myo-inositol pentamannoside (R11997, EC 2.4.1.-). Catalysed by alpha-1,2-mannosyltransferase: pimE (O3I_035965).
* Bilirubin <=> Biliverdin. Bilirubin + Oxidised coenzyme F420-(gamma-Glu)n <=> Biliverdin + Reduced coenzyme F420-(gamma-Glu)n (R12481, EC 1.3.98.-). Catalysed by F420H(2)-dependent biliverdin reductase: O3I_026710.
* Daidzin <=> Daidzein. Daidzin + H2O <=> Daidzein + beta-D-Glucose (R13051, EC 3.2.1.21). Catalysed by beta-glucosidase: O3I_001625; beta-glucosidase: O3I_007190, O3I_020315, O3I_041520.
* 2-Aminoethylphosphonate <=> Phosphonoacetaldehyde. 2-Aminoethylphosphonate + Oxygen + H2O <=> Phosphonoacetaldehyde + Ammonia + Hydrogen peroxide (R13389, EC 1.5.3.27). Catalysed by 2-(methylaminoethyl)phosphonate oxidase: O3I_030790.
* Acyl-[acyl-carrier protein] + Malonyl-[acyl-carrier protein] <=> 3-Oxoacyl-[acyl-carrier protein] + CO2 + Acyl-carrier protein (R02768, EC 2.3.1.179). Catalysed by 3-oxoacyl-[acyl-carrier-protein] synthase II: O3I_006165, O3I_010625, O3I_026195, O3I_026200, O3I_026210, O3I_026235.
* 1,3,4,6-Tetrachloro-1,4-cyclohexadiene + H2O <=> 2,4,5-Trichloro-2,5-cyclohexadiene-1-ol + Hydrochloric acid (R05369, EC 3.8.1.5). Catalysed by haloalkane dehalogenase: O3I_000045, O3I_006590.
* 2,4,5-Trichloro-2,5-cyclohexadiene-1-ol + H2O <=> 2,5-Dichloro-2,5-cyclohexadiene-1,4-diol + Hydrochloric acid (R05370, EC 3.8.1.5). Catalysed by haloalkane dehalogenase: O3I_000045, O3I_006590.

Other genes on the map
* O3I_029100: stearoyl-CoA 9-desaturase [K00507; EC 1.14.19.1]
* O3I_002875: hypothetical protein [K01822; EC 5.3.3.1]
* O3I_008870: Steroid Delta-isomerase (Delta(5)-3-ketosteroid isomerase) [K01822; EC 5.3.3.1]
* O3I_012175: steroid delta-isomerase [K01822; EC 5.3.3.1]
* O3I_037425: hypothetical protein [K01822; EC 5.3.3.1]
* O3I_032905: F0F1 ATP synthase subunit delta [K02109]
* O3I_033540: F0F1 ATP synthase subunit delta [K02109]
* O3I_006260: F0F1 ATP synthase subunit alpha [K02111; EC 7.1.2.2, 7.2.2.1]
* O3I_006270: F0F1 ATP synthase subunit beta [K02112; EC 7.1.2.2, 7.2.2.1]
* O3I_006255: F0F1 ATP synthase subunit delta [K02113]
* atpC (O3I_006275): F0F1 ATP synthase subunit epsilon [K02114]
* O3I_015510: ATP synthase F0F1 subunit epsilon [K02114]
* O3I_006265: F0F1 ATP synthase subunit gamma [K02115]
* O3I_022135: cytochrome c oxidase subunit I [K02274; EC 7.1.1.9]
* O3I_032175: cytochrome c oxidase subunit 1-alpha (Cytochrome c oxidase polypeptide I-alpha) (Cytochrome aa3 subunit 1-alpha) [K02274; EC 7.1.1.9]
* O3I_034450: cytochrome c oxidase subunit I [K02274; EC 7.1.1.9]
* O3I_011390: cytochrome c oxidase subunit II [K02275; EC 7.1.1.9]
* O3I_011495: cytochrome c oxidase subunit III [K02276; EC 7.1.1.9]
* O3I_011695: penicillin-binding protein [K03587; EC 3.4.16.4]
* O3I_008970: FAD-dependent pyridine nucleotide-disulfide oxidoreductase [K03885; EC 1.6.5.9]
* O3I_019125: oxidoreductase [K03885; EC 1.6.5.9]
* O3I_027440: NADH dehydrogenase [K03885; EC 1.6.5.9]
* O3I_032275: NADH dehydrogenase [K03885; EC 1.6.5.9]
* O3I_039580: oxidoreductase [K03885; EC 1.6.5.9]
* O3I_011500: Ubiquinol-cytochrome c reductase cytochrome c subunit [K03889; EC 7.1.1.8]
* O3I_011505: Fe-S protein of cytochrome c reductase complex [K03890; EC 7.1.1.8]
* O3I_001210: Cytochrome b of cytochrome c reductase complex [K03891; EC 7.1.1.8]
* O3I_011510: cytochrome b component [K03891; EC 7.1.1.8]
* O3I_000150: putative penicillin-binding protein pbpa [K05364]
* O3I_005320: D-alanyl-D-alanine carboxypeptidase [K07258; EC 3.4.16.4]
* O3I_037355: serine-type D-Ala-D-Ala carboxypeptidase [K07258; EC 3.4.16.4]
* O3I_002135: penicillin binding protein [K07259; EC 3.4.16.4, 3.4.21.-]
* O3I_015635: peptidase M15B and M15C DD-carboxypeptidase VanY/endolysin [K07260; EC 3.4.17.14]
* O3I_033010: L-lysine 6-monooxygenase [K10531; EC 1.14.13.195, 1.14.13.196]
* O3I_000705: hypothetical protein [K13687; EC 2.4.2.-]
* O3I_032510: hypothetical protein [K21160]
* O3I_023105: enediyne biosynthesis protein [K21161]
* O3I_023110: ASPIC/UnbV domain-containing protein [K21162]
* O3I_032495: hypothetical protein [K21162]
* O3I_023115: hypothetical protein [K21163]
* O3I_032500: hypothetical protein [K21163]
* O3I_023135: homocysteine S-methyltransferase [K21169]
* O3I_023265: hypothetical protein [K21170]
* O3I_023150: class V aminotransferase [K21171]
* O3I_023145: type 11 methyltransferase [K21172]
* O3I_023140: cystathionine gamma-synthase [K21173]
* O3I_023175: class V aminotransferase [K21174]
* O3I_007130: acyl-CoA desaturase [K22769; EC 1.14.19.-]
* O3I_008175: fatty acid desaturase [K22769; EC 1.14.19.-]
* O3I_035030: putative fatty acid desaturase [K22769; EC 1.14.19.-]
* O3I_035040: putative fatty acid desaturase [K22769; EC 1.14.19.-]
* O3I_008170: oxidoreductase [K22770]
* O3I_035025: oxidoreductase [K22770]
* O3I_011395: hypothetical protein [K27109; EC 7.1.1.9]
* O3I_035245: transcriptional regulator [K27775]
* O3I_017490: L-lactate dehydrogenase (cytochrome) [K29125; EC 1.1.5.15]

Modules complete in this genome
* Valine/isoleucine biosynthesis, pyruvate => valine / 2-oxobutanoate => isoleucine (M00019)
* Serine biosynthesis, glycerate-3P => serine (M00020)
* GABA (gamma-Aminobutyrate) shunt (M00027)
* Tetrahydrofolate biosynthesis, GTP => THF (M00126)
* C10-C20 isoprenoid biosynthesis, bacteria (M00364)
* C10-C20 isoprenoid biosynthesis, archaea (M00365)
* Histidine biosynthesis, PRPP => histidine (M00026)
* Ornithine biosynthesis, glutamate => ornithine (M00028)
* Methionine degradation (M00035)
* De novo purine biosynthesis, PRPP + glutamine => IMP (M00048)
* Adenine ribonucleotide biosynthesis, IMP => ADP,ATP (M00049)
* Guanine ribonucleotide biosynthesis, IMP => GDP,GTP (M00050)
* Pyrimidine ribonucleotide biosynthesis, UMP => UDP/UTP,CDP/CTP (M00052)
* Polyamine biosynthesis, arginine => ornithine => putrescine (M00134)
* Ectoine biosynthesis, aspartate => ectoine (M00033)
* Deoxyribonucleotide biosynthesis, ADP/GDP/CDP/UDP => dATP/dGTP/dCTP/dUTP (M00053)
* beta-Oxidation, acyl-CoA synthesis (M00086)
* GABA biosynthesis, eukaryotes, putrescine => GABA (M00135)
* Succinate dehydrogenase, prokaryotes (M00149)
* Citrate cycle, first carbon oxidation, oxaloacetate => 2-oxoglutarate (M00010)
* Citrate cycle, second carbon oxidation, 2-oxoglutarate => oxaloacetate (M00011)
* Glyoxylate cycle (M00012)
* Glycolysis, core module involving three-carbon compounds (M00002)
* Gluconeogenesis, oxaloacetate => fructose-6P (M00003)
* PRPP biosynthesis, ribose-5P => PRPP (M00005)
* Pentose phosphate pathway, oxidative phase, glucose-6P => ribulose-5P (M00006)
* Glycolysis (Embden-Meyerhof pathway), glucose => pyruvate (M00001)
* NAD biosynthesis, aspartate => quinolinate => NAD (M00115)
* Pantothenate biosynthesis, valine/L-aspartate => pantothenate (M00119)
* Pentose phosphate pathway, non-oxidative phase, fructose-6P => ribose-5P (M00007)
* Citrate cycle (TCA cycle, Krebs cycle) (M00009)
* Proline biosynthesis, glutamate => proline (M00015)
* Lysine biosynthesis, succinyl-DAP pathway, aspartate => lysine (M00016)
* Methionine biosynthesis, aspartate => homoserine => methionine (M00017)
* Threonine biosynthesis, aspartate => homoserine => threonine (M00018)
* Coenzyme A biosynthesis, pantothenate => CoA (M00120)
* Cobalamin biosynthesis, cobyrinate a,c-diamide => cobalamin (M00122)
* Biotin biosynthesis, pimeloyl-ACP/CoA => biotin (M00123)
* C5 isoprenoid biosynthesis, mevalonate pathway (M00095)
* C5 isoprenoid biosynthesis, non-mevalonate pathway (M00096)
* Lycopene biosynthesis, geranylgeranyl-PP => lycopene (M00097)
* Propanoyl-CoA metabolism, propanoyl-CoA => succinyl-CoA (M00741)
* Assimilatory sulfate reduction, sulfate => H2S (M00176)
* Purine degradation, xanthine => urea (M00546)
* Cytochrome bc1 complex respiratory unit (M00151)
* Cytochrome c oxidase, prokaryotes (M00155)
* UDP-Glc biosynthesis, Glc => UDP-Glc (M00549)
* Betaine biosynthesis, choline => betaine (M00555)
* Glycine cleavage system (M00621)
* Dissimilatory nitrate reduction, nitrate => ammonia (M00530)
* Isoleucine biosynthesis, threonine => 2-oxobutanoate => isoleucine (M00570)
* F-type ATPase, prokaryotes and chloroplasts (M00157)
* Phosphate acetyltransferase-acetate kinase pathway, acetyl-CoA => acetate (M00579)
* Leucine biosynthesis, 2-oxoisovalerate => 2-oxoisocaproate (M00432)
* Fatty acid biosynthesis, initiation (M00082)
* Fatty acid biosynthesis, elongation (M00083)
* CAM (Crassulacean acid metabolism), dark (M00168)
* Pyruvate oxidation, pyruvate => acetyl-CoA (M00307)
* beta-Oxidation (M00087)
* Phosphatidylethanolamine (PE) biosynthesis, PA => PS => PE (M00093)
* Arginine biosynthesis, ornithine => arginine (M00844)
* Siroheme biosynthesis, glutamyl-tRNA => siroheme (M00846)
* dTDP-L-Rha biosynthesis, Glc-1P => dTDP-L-Rha (M00793)
* Glycogen biosynthesis, glucose-1P => glycogen/starch (M00854)
* Lipoic acid biosynthesis, plants and bacteria, octanoyl-ACP => dihydrolipoyl-E2/H (M00881)
* Pyrimidine deoxyribonucleotide biosynthesis, UDP => dTTP (M00938)
* Proline degradation, proline => glutamate (M00970)
* Guanine ribonucleotide degradation, GMP => Urate (M00959)
* Heme biosynthesis, bacteria, glutamyl-tRNA => coproporphyrin III => heme (M00926)
* UDP-GlcNAc biosynthesis, prokaryotes, Fru-6P => UDP-GlcNAc (M00909)
* Adenine ribonucleotide degradation, AMP => Urate (M00958)
* Pyridoxal phosphate biosynthesis, R5P + glyceraldehyde-3P + glutamine => pyridoxal-P (M00916)
* UDP-MurNAc biosynthesis, Fru-6P => UDP-MurNAc (M00995)
* Ornithine-ammonia cycle (M00978)
* Galactofuranan biosynthesis, decaprenyl phosphate + UDP-GlcNAc (+ dTDP-Rha/UDP-Galf) => GL-5 (M00888)
* Mycolic acid biosynthesis, meromycolic acid + alpha-carboxyacyl-CoA + trehalose => TMM => TDM/mAGP/GMM (M00887)
* UDP-Galf biosynthesis, UDP-Glc => UDP-Galf (M01004)
* Meromycolic acid biosynthesis, initiation and elongation FAS II (KasA) (M00885)
* Methylcitrate cycle (M00982)
* GDP-Man biosynthesis, Fru-6P => GDP-Man (M01000)

Related pathways
* Glycolysis / Gluconeogenesis; Citrate cycle (TCA cycle); Pentose phosphate pathway; Pentose and glucuronate interconversions; Fructose and mannose metabolism; Galactose metabolism; Ascorbate and aldarate metabolism; Fatty acid biosynthesis; Fatty acid degradation; Mycolic acid biosynthesis; Steroid biosynthesis; Secondary bile acid biosynthesis; Ubiquinone and other terpenoid-quinone biosynthesis; Oxidative phosphorylation; Arginine biosynthesis; Purine metabolism; Pyrimidine metabolism; Alanine, aspartate and glutamate metabolism; Tetracycline biosynthesis; Glycine, serine and threonine metabolism; Monobactam biosynthesis; Cysteine and methionine metabolism; Valine, leucine and isoleucine degradation; Valine, leucine and isoleucine biosynthesis; Lysine biosynthesis; Lysine degradation; Penicillin and cephalosporin biosynthesis; Arginine and proline metabolism; Carbapenem biosynthesis; Histidine metabolism; Tyrosine metabolism; Phenylalanine metabolism; Chlorocyclohexane and chlorobenzene degradation; Benzoate degradation; Fluorobenzoate degradation; Tryptophan metabolism; Phenylalanine, tyrosine and tryptophan biosynthesis; Novobiocin biosynthesis; Staurosporine biosynthesis; Phenazine biosynthesis; beta-Alanine metabolism; Taurine and hypotaurine metabolism; Phosphonate and phosphinate metabolism; Selenocompound metabolism; Cyanoamino acid metabolism; D-Amino acid metabolism; Glutathione metabolism; Starch and sucrose metabolism; Other glycan degradation; Other types of O-glycan biosynthesis; Mannose type O-glycan biosynthesis; Amino sugar and nucleotide sugar metabolism; Streptomycin biosynthesis; Polyketide sugar unit biosynthesis; Acarbose and validamycin biosynthesis; O-Antigen nucleotide sugar biosynthesis; O-Antigen repeat unit biosynthesis; Exopolysaccharide biosynthesis; Peptidoglycan biosynthesis; Teichoic acid biosynthesis; Glycerolipid metabolism; Inositol phosphate metabolism; Glycerophospholipid metabolism; Ether lipid metabolism; Arabinogalactan biosynthesis - Mycobacterium; alpha-Linolenic acid metabolism; Sphingolipid metabolism; Pyruvate metabolism; Dioxin degradation; Xylene degradation; Toluene degradation; Chloroalkane and chloroalkene degradation; Naphthalene degradation; Aminobenzoate degradation; Glyoxylate and dicarboxylate metabolism; Nitrotoluene degradation; Propanoate metabolism; Styrene degradation; Butanoate metabolism; C5-Branched dibasic acid metabolism; One carbon pool by folate; Methane metabolism; Carbon fixation by Calvin cycle; Other carbon fixation pathways; Thiamine metabolism; Riboflavin metabolism; Vitamin B6 metabolism; Nicotinate and nicotinamide metabolism; Pantothenate and CoA biosynthesis; Biotin metabolism; Lipoic acid metabolism; Folate biosynthesis; Atrazine degradation; Porphyrin metabolism; Terpenoid backbone biosynthesis; Limonene degradation; Carotenoid biosynthesis; Pinene, camphor and geraniol degradation; Sesquiterpenoid and triterpenoid biosynthesis; Nitrogen metabolism; Sulfur metabolism; Caprolactam degradation; Degradation of flavonoids; Steroid degradation; Biosynthesis of various other secondary metabolites; Biosynthesis of various antibiotics; Biosynthesis of various plant secondary metabolites; Biosynthesis of unsaturated fatty acids; Biosynthesis of siderophore group nonribosomal peptides; Biosynthesis of vancomycin group antibiotics; Biosynthesis of type II polyketide backbone; Biosynthesis of type II polyketide products; Biosynthesis of enediyne antibiotics
